D-Glutamine and D-glutamate metabolism in Actinoplanes missouriensis (strain ATCC 14538 / DSM 43046 / CBS 188.64 / JCM 3121 / NCIMB 12654 / NBRC 102363 / 431)
Subsystem of Path2Models BMID000000141067, a genome-scale metabolic model of Actinoplanes missouriensis (strain ATCC 14538 / DSM 43046 / CBS 188.64 / JCM 3121 / NCIMB 12654 / NBRC 102363 / 431). It holds 5 reactions and 9 genes.
The model assigns no subsystems; reactions are grouped by the KEGG pathway of their KEGG reaction, so a group may be only a fragment of its pathway. Arrows are two-way because the pipeline did not curate directions.

reaction | equation | compartment | EC | gene rule | PMID
UDP-N-acetylmuramoyl-L-alanine:D-glutamate ligase(ADP-forming) | H(+) + ADP + phosphate + UDP-N-acetylmuramoyl-L-alanyl-D-glutamate(4-) ⇌ UDP-N-acetylmuramoyl-L-alaninate(3-) + ATP + D-glutamate | intracellular | 6.3.2.9 | AMIS_16910 | -
UDP-N-acetylmuramate:L-alanine ligase (ADP-forming) | H(+) + UDP-N-acetylmuramoyl-L-alaninate(3-) + ADP + phosphate ⇌ ATP + L-alanine zwitterion + UDP-N-acetyl-alpha-D-muramate | intracellular | 6.3.2.8 | AMIS_15240 | -
L-Glutamine amidohydrolase | H2O + L-glutamine zwitterion ⇌ NH4(+) + L-glutamate | intracellular | 1.4.1.13, 1.4.7.1, 3.5.1.2, 3.5.1.38, 4.3.3.6, 6.3.5.4, 6.3.5.5 | AMIS_13500 or AMIS_13650 or AMIS_37080 or AMIS_69780 | -
L-glutamate:NAD+ oxidoreductase (deaminating) | H2O + NAD(+) + L-glutamate ⇌ H(+) + NADH(2-) + NH4(+) + 2-oxoglutarate | intracellular | 1.4.1.2, 1.4.1.3, 1.4.1.4 | AMIS_71600 or AMIS_15710 or AMIS_15720 | -
L-Glutamate:NADP+ oxidoreductase (deaminating) | H2O + NADP(+) + L-glutamate ⇌ H(+) + NH4(+) + 2-oxoglutarate + NADPH | intracellular | 1.4.1.13, 1.4.1.2, 1.4.1.3, 1.4.1.4 | AMIS_15710 or AMIS_15720 or AMIS_71600 | -